One subsystem of AGORA 1.03 Gordonia terrae NBRC 100016, a genome-scale metabolic model of Gordonia terrae NBRC 100016: 169 reactions and 139 genes (part 3 of 3).

122. fatty-acid--CoA ligase (ANTEISO17)
   ATP + CoA + Fatty acid (Anteiso-C17:0) ⇌ fa12coa,Anteiso-C17:0 CoA Anteisoheptadecanoyl-CoA + AMP + Diphosphate  (cytosol)
   Genes: g.241256.CDS.1721 or g.241256.CDS.1307 or g.241256.CDS.1373 or g.241256.CDS.2088 or g.241256.CDS.4418 or g.241256.CDS.2191 or g.241256.CDS.3937 or g.241256.CDS.4125 or g.241256.CDS.5121 or g.241256.CDS.371 or g.241256.CDS.208 or g.241256.CDS.694 or g.241256.CDS.1795 or g.241256.CDS.3254 or g.241256.CDS.1220 or g.241256.CDS.1527 or g.241256.CDS.2149 or g.241256.CDS.2561 or g.241256.CDS.3155 or g.241256.CDS.2023 or g.241256.CDS.4465 or g.241256.CDS.933 or g.241256.CDS.3610 or g.241256.CDS.1942 or g.241256.CDS.1939 or g.241256.CDS.3283 or g.241256.CDS.1410

123. fatty-acid--CoA ligase (ISO14)
   ATP + CoA + Fatty acid (Iso-C14:0) ⇌ AMP + fa1coa,Iso-C14:0 CoA Isotetradecanoyl-CoA + Diphosphate  (cytosol)
   Genes: g.241256.CDS.3155 or g.241256.CDS.2023 or g.241256.CDS.4465 or g.241256.CDS.933 or g.241256.CDS.1795 or g.241256.CDS.3254 or g.241256.CDS.1220 or g.241256.CDS.1527 or g.241256.CDS.2149 or g.241256.CDS.2561 or g.241256.CDS.3283 or g.241256.CDS.1410 or g.241256.CDS.3610 or g.241256.CDS.1939 or g.241256.CDS.1942 or g.241256.CDS.2191 or g.241256.CDS.3937 or g.241256.CDS.4125 or g.241256.CDS.1307 or g.241256.CDS.1721 or g.241256.CDS.1373 or g.241256.CDS.2088 or g.241256.CDS.4418 or g.241256.CDS.208 or g.241256.CDS.694 or g.241256.CDS.5121 or g.241256.CDS.371

124. fatty-acid--CoA ligase (ISO15)
   ATP + CoA + Fatty acid (Iso-C15:0) ⇌ AMP + fa3coa,Iso-C15:0 CoA Isopentadecanoyl-CoA + Diphosphate  (cytosol)
   Genes: g.241256.CDS.1373 or g.241256.CDS.2088 or g.241256.CDS.4418 or g.241256.CDS.1307 or g.241256.CDS.1721 or g.241256.CDS.3937 or g.241256.CDS.4125 or g.241256.CDS.2191 or g.241256.CDS.5121 or g.241256.CDS.371 or g.241256.CDS.208 or g.241256.CDS.694 or g.241256.CDS.1527 or g.241256.CDS.1220 or g.241256.CDS.2149 or g.241256.CDS.2561 or g.241256.CDS.1795 or g.241256.CDS.3254 or g.241256.CDS.4465 or g.241256.CDS.933 or g.241256.CDS.3155 or g.241256.CDS.2023 or g.241256.CDS.3610 or g.241256.CDS.1939 or g.241256.CDS.1942 or g.241256.CDS.1410 or g.241256.CDS.3283

125. fatty-acid--CoA ligase (ISO16)
   ATP + CoA + Fatty acid (iso-C16:0) ⇌ AMP + fa6coa,Iso-C16:0 CoA Isohexadecanoyl-CoA + Diphosphate  (cytosol)
   Genes: g.241256.CDS.1307 or g.241256.CDS.1721 or g.241256.CDS.4418 or g.241256.CDS.1373 or g.241256.CDS.2088 or g.241256.CDS.2191 or g.241256.CDS.4125 or g.241256.CDS.3937 or g.241256.CDS.371 or g.241256.CDS.5121 or g.241256.CDS.694 or g.241256.CDS.208 or g.241256.CDS.3254 or g.241256.CDS.1795 or g.241256.CDS.2561 or g.241256.CDS.2149 or g.241256.CDS.1220 or g.241256.CDS.1527 or g.241256.CDS.2023 or g.241256.CDS.3155 or g.241256.CDS.933 or g.241256.CDS.4465 or g.241256.CDS.1939 or g.241256.CDS.1942 or g.241256.CDS.3610 or g.241256.CDS.3283 or g.241256.CDS.1410

126. fatty-acid--CoA ligase (ISO17)
   ATP + CoA + Fatty acid (Iso-C17:0) ⇌ AMP + fa11coa, Iso-C17:0 CoA Isoheptadecanoyl-CoA + Diphosphate  (cytosol)
   Genes: g.241256.CDS.1307 or g.241256.CDS.1721 or g.241256.CDS.1373 or g.241256.CDS.2088 or g.241256.CDS.4418 or g.241256.CDS.2191 or g.241256.CDS.3937 or g.241256.CDS.4125 or g.241256.CDS.5121 or g.241256.CDS.371 or g.241256.CDS.208 or g.241256.CDS.694 or g.241256.CDS.3254 or g.241256.CDS.1795 or g.241256.CDS.1527 or g.241256.CDS.1220 or g.241256.CDS.2149 or g.241256.CDS.2561 or g.241256.CDS.3155 or g.241256.CDS.2023 or g.241256.CDS.4465 or g.241256.CDS.933 or g.241256.CDS.3610 or g.241256.CDS.1939 or g.241256.CDS.1942 or g.241256.CDS.3283 or g.241256.CDS.1410

127. 3-hydroxyacyl-CoA dehydrogenase (acetoacetyl-CoA), EC 1.1.1.35
   Acetoacetyl-CoA + H+ + NADH ⇌ (S)-3-hydroxybutanoyl-CoA(4-) + NAD+  (cytosol)
   Genes: ((g.241256.CDS.4435 or g.241256.CDS.2559 or g.241256.CDS.2824 or g.241256.CDS.4375 or g.241256.CDS.2465 or g.241256.CDS.4122 or g.241256.CDS.4761 or g.241256.CDS.4302 or g.241256.CDS.2033 or g.241256.CDS.379) and (g.241256.CDS.4375 or g.241256.CDS.4122)) or (g.241256.CDS.2033 or g.241256.CDS.4302 or g.241256.CDS.379 or g.241256.CDS.4122 or g.241256.CDS.4761 or g.241256.CDS.2465 or g.241256.CDS.2559 or g.241256.CDS.4435 or g.241256.CDS.2824 or g.241256.CDS.4375)

128. 3-hydroxyacyl-CoA dehydrogenase (3-oxohexanoyl-CoA), EC 1.1.1.211, 1.1.1.35
   3-Oxohexanoyl-CoA + H+ + NADH ⇌ (S)-3-Hydroxyhexanoyl-CoA + NAD+  (cytosol)
   Genes: ((g.241256.CDS.4375 or g.241256.CDS.4122) and (g.241256.CDS.4761 or g.241256.CDS.4122 or g.241256.CDS.2033 or g.241256.CDS.4302 or g.241256.CDS.379 or g.241256.CDS.2824 or g.241256.CDS.2559 or g.241256.CDS.4435 or g.241256.CDS.4375 or g.241256.CDS.2465)) or (g.241256.CDS.2465 or g.241256.CDS.4375 or g.241256.CDS.4435 or g.241256.CDS.2559 or g.241256.CDS.2824 or g.241256.CDS.379 or g.241256.CDS.2033 or g.241256.CDS.4302 or g.241256.CDS.4122 or g.241256.CDS.4761)

129. 3-hydroxyacyl-CoA dehydrogenase (3-oxooctanoyl-CoA), EC 1.1.1.211, 1.1.1.35
   3-Oxooctanoyl-CoA + H+ + NADH ⇌ (S)-3-Hydroxyoctanoyl-CoA + NAD+  (cytosol)
   Genes: ((g.241256.CDS.2465 or g.241256.CDS.4375 or g.241256.CDS.2559 or g.241256.CDS.4435 or g.241256.CDS.2824 or g.241256.CDS.379 or g.241256.CDS.2033 or g.241256.CDS.4302 or g.241256.CDS.4761 or g.241256.CDS.4122) and (g.241256.CDS.4375 or g.241256.CDS.4122)) or (g.241256.CDS.4122 or g.241256.CDS.4761 or g.241256.CDS.2033 or g.241256.CDS.4302 or g.241256.CDS.379 or g.241256.CDS.2824 or g.241256.CDS.4435 or g.241256.CDS.2559 or g.241256.CDS.4375 or g.241256.CDS.2465)

130. 3-hydroxyacyl-CoA dehydratase (3-hydroxyoctanoyl-CoA), EC 4.2.1.17, 4.2.1.74
   (S)-3-Hydroxyoctanoyl-CoA ⇌ H2O + trans-Oct-2-enoyl-CoA  (cytosol)
   Genes: g.241256.CDS.1737 or g.241256.CDS.2093 or g.241256.CDS.2160 or g.241256.CDS.4309 or g.241256.CDS.1329 or g.241256.CDS.1170 or g.241256.CDS.28 or g.241256.CDS.4930 or g.241256.CDS.1642 or g.241256.CDS.3435 or g.241256.CDS.317 or g.241256.CDS.3748 or g.241256.CDS.1141 or g.241256.CDS.2135 or g.241256.CDS.12 or g.241256.CDS.2401 or g.241256.CDS.4849 or g.241256.CDS.813 or g.241256.CDS.3021 or g.241256.CDS.4827 or g.241256.CDS.1886 or g.241256.CDS.1613 or g.241256.CDS.5038 or g.241256.CDS.2099 or g.241256.CDS.1693 or g.241256.CDS.2739 or g.241256.CDS.2876 or g.241256.CDS.2523 or g.241256.CDS.2290 or g.241256.CDS.4394 or g.241256.CDS.1868

131. acyl-CoA dehydrogenase (octanoyl-CoA), reversed
   H+ + NADH + trans-Oct-2-enoyl-CoA → NAD+ + Octanoyl-CoA (n-C8:0CoA)  (cytosol)
   Genes: g.241256.CDS.49 or g.241256.CDS.1340 or g.241256.CDS.177 or g.241256.CDS.3828 or g.241256.CDS.759 or g.241256.CDS.3257 or g.241256.CDS.4319 or g.241256.CDS.4230 or g.241256.CDS.2766 or g.241256.CDS.1907 or g.241256.CDS.4133 or g.241256.CDS.3691

132. 3-hydroxyacyl-CoA dehydrogenase (3-oxodecanoyl-CoA), EC 1.1.1.211, 1.1.1.35
   3-Oxodecanoyl-CoA + H+ + NADH ⇌ (S)-3-Hydroxydecanoyl-CoA + NAD+  (cytosol)
   Genes: ((g.241256.CDS.2465 or g.241256.CDS.2559 or g.241256.CDS.4435 or g.241256.CDS.2824 or g.241256.CDS.4375 or g.241256.CDS.4302 or g.241256.CDS.2033 or g.241256.CDS.379 or g.241256.CDS.4761 or g.241256.CDS.4122) and (g.241256.CDS.4375 or g.241256.CDS.4122)) or (g.241256.CDS.2033 or g.241256.CDS.4302 or g.241256.CDS.379 or g.241256.CDS.4122 or g.241256.CDS.4761 or g.241256.CDS.2465 or g.241256.CDS.2824 or g.241256.CDS.2559 or g.241256.CDS.4435 or g.241256.CDS.4375)

133. 3-hydroxyacyl-CoA dehydratase (3-hydroxydecanoyl-CoA), EC 4.2.1.17, 4.2.1.74
   (S)-3-Hydroxydecanoyl-CoA ⇌ trans-Dec-2-enoyl-CoA + H2O  (cytosol)
   Genes: g.241256.CDS.4827 or g.241256.CDS.3021 or g.241256.CDS.813 or g.241256.CDS.4849 or g.241256.CDS.1886 or g.241256.CDS.1141 or g.241256.CDS.3748 or g.241256.CDS.2401 or g.241256.CDS.2135 or g.241256.CDS.12 or g.241256.CDS.4394 or g.241256.CDS.2290 or g.241256.CDS.1868 or g.241256.CDS.5038 or g.241256.CDS.2099 or g.241256.CDS.1613 or g.241256.CDS.2523 or g.241256.CDS.1693 or g.241256.CDS.2739 or g.241256.CDS.2876 or g.241256.CDS.2093 or g.241256.CDS.2160 or g.241256.CDS.1737 or g.241256.CDS.1642 or g.241256.CDS.4930 or g.241256.CDS.317 or g.241256.CDS.3435 or g.241256.CDS.1329 or g.241256.CDS.1170 or g.241256.CDS.4309 or g.241256.CDS.28

134. acyl-CoA dehydrogenase (decanoyl-CoA), reversed
   trans-Dec-2-enoyl-CoA + H+ + NADH → Decanoyl-CoA (n-C10:0CoA) + NAD+  (cytosol)
   Genes: g.241256.CDS.4133 or g.241256.CDS.3691 or g.241256.CDS.1907 or g.241256.CDS.2766 or g.241256.CDS.4319 or g.241256.CDS.3257 or g.241256.CDS.4230 or g.241256.CDS.759 or g.241256.CDS.177 or g.241256.CDS.3828 or g.241256.CDS.1340 or g.241256.CDS.49

135. 3-hydroxyacyl-CoA dehydrogenase (3-oxododecanoyl-CoA), EC 1.1.1.211, 1.1.1.35
   3-Oxododecanoyl-CoA + H+ + NADH ⇌ (S)-3-Hydroxydodecanoyl-CoA + NAD+  (cytosol)
   Genes: ((g.241256.CDS.4375 or g.241256.CDS.2824 or g.241256.CDS.2559 or g.241256.CDS.4435 or g.241256.CDS.2465 or g.241256.CDS.4761 or g.241256.CDS.4122 or g.241256.CDS.379 or g.241256.CDS.4302 or g.241256.CDS.2033) and (g.241256.CDS.4375 or g.241256.CDS.4122)) or (g.241256.CDS.4302 or g.241256.CDS.2033 or g.241256.CDS.379 or g.241256.CDS.4122 or g.241256.CDS.4761 or g.241256.CDS.2465 or g.241256.CDS.4435 or g.241256.CDS.2559 or g.241256.CDS.2824 or g.241256.CDS.4375)

136. 3-hydroxyacyl-CoA dehydratase (3-hydroxydodecanoyl-CoA), EC 4.2.1.17, 4.2.1.74
   (S)-3-Hydroxydodecanoyl-CoA ⇌ trans-Dodec-2-enoyl-CoA + H2O  (cytosol)
   Genes: g.241256.CDS.1141 or g.241256.CDS.3748 or g.241256.CDS.12 or g.241256.CDS.2135 or g.241256.CDS.2401 or g.241256.CDS.4827 or g.241256.CDS.3021 or g.241256.CDS.813 or g.241256.CDS.4849 or g.241256.CDS.1886 or g.241256.CDS.2099 or g.241256.CDS.5038 or g.241256.CDS.1613 or g.241256.CDS.1693 or g.241256.CDS.2739 or g.241256.CDS.2523 or g.241256.CDS.2876 or g.241256.CDS.4394 or g.241256.CDS.2290 or g.241256.CDS.1868 or g.241256.CDS.1737 or g.241256.CDS.2093 or g.241256.CDS.2160 or g.241256.CDS.1170 or g.241256.CDS.1329 or g.241256.CDS.4309 or g.241256.CDS.28 or g.241256.CDS.1642 or g.241256.CDS.4930 or g.241256.CDS.317 or g.241256.CDS.3435

137. acyl-CoA dehydrogenase (dodecanoyl-CoA), reversed
   trans-Dodec-2-enoyl-CoA + H+ + NADH → Dodecanoyl-CoA (n-C12:0CoA) + NAD+  (cytosol)
   Genes: g.241256.CDS.1907 or g.241256.CDS.3691 or g.241256.CDS.4133 or g.241256.CDS.4319 or g.241256.CDS.3257 or g.241256.CDS.4230 or g.241256.CDS.2766 or g.241256.CDS.3828 or g.241256.CDS.177 or g.241256.CDS.759 or g.241256.CDS.49 or g.241256.CDS.1340

138. 3-hydroxyacyl-CoA dehydrogenase (3-oxotetradecanoyl-CoA), EC 1.1.1.211, 1.1.1.35
   3-Oxotetradecanoyl-CoA + H+ + NADH ⇌ (S)-3-Hydroxytetradecanoyl-CoA + NAD+  (cytosol)
   Genes: ((g.241256.CDS.4761 or g.241256.CDS.4122 or g.241256.CDS.2033 or g.241256.CDS.4302 or g.241256.CDS.379 or g.241256.CDS.2824 or g.241256.CDS.2559 or g.241256.CDS.4435 or g.241256.CDS.4375 or g.241256.CDS.2465) and (g.241256.CDS.4375 or g.241256.CDS.4122)) or (g.241256.CDS.4761 or g.241256.CDS.4122 or g.241256.CDS.379 or g.241256.CDS.2033 or g.241256.CDS.4302 or g.241256.CDS.4375 or g.241256.CDS.2824 or g.241256.CDS.2559 or g.241256.CDS.4435 or g.241256.CDS.2465)

139. 3-hydroxyacyl-CoA dehydratase (3-hydroxytetradecanoyl-CoA), EC 4.2.1.17, 4.2.1.74
   (S)-3-Hydroxytetradecanoyl-CoA ⇌ H2O + trans-Tetradec-2-enoyl-CoA  (cytosol)
   Genes: g.241256.CDS.1737 or g.241256.CDS.2160 or g.241256.CDS.2093 or g.241256.CDS.28 or g.241256.CDS.1329 or g.241256.CDS.1170 or g.241256.CDS.4309 or g.241256.CDS.317 or g.241256.CDS.3435 or g.241256.CDS.1642 or g.241256.CDS.4930 or g.241256.CDS.2401 or g.241256.CDS.2135 or g.241256.CDS.12 or g.241256.CDS.1141 or g.241256.CDS.3748 or g.241256.CDS.1886 or g.241256.CDS.3021 or g.241256.CDS.4827 or g.241256.CDS.813 or g.241256.CDS.4849 or g.241256.CDS.2876 or g.241256.CDS.1693 or g.241256.CDS.2523 or g.241256.CDS.2739 or g.241256.CDS.2099 or g.241256.CDS.5038 or g.241256.CDS.1613 or g.241256.CDS.1868 or g.241256.CDS.4394 or g.241256.CDS.2290

140. acyl-CoA dehydrogenase (tetradecanoyl-CoA), reversed
   H+ + NADH + trans-Tetradec-2-enoyl-CoA → NAD+ + Tetradecanoyl-CoA (n-C14:0CoA)  (cytosol)
   Genes: g.241256.CDS.2766 or g.241256.CDS.4230 or g.241256.CDS.3257 or g.241256.CDS.4319 or g.241256.CDS.3691 or g.241256.CDS.4133 or g.241256.CDS.1907 or g.241256.CDS.1340 or g.241256.CDS.49 or g.241256.CDS.759 or g.241256.CDS.3828 or g.241256.CDS.177

141. 3-hydroxyacyl-CoA dehydrogenase (3-oxohexadecanoyl-CoA), EC 1.1.1.211, 1.1.1.35
   3-oxopalmitoyl-CoA(4-) + H+ + NADH ⇌ (S)-3-Hydroxyhexadecanoyl-CoA + NAD+  (cytosol)
   Genes: ((g.241256.CDS.4122 or g.241256.CDS.4375) and (g.241256.CDS.2465 or g.241256.CDS.4435 or g.241256.CDS.2559 or g.241256.CDS.2824 or g.241256.CDS.4375 or g.241256.CDS.4302 or g.241256.CDS.2033 or g.241256.CDS.379 or g.241256.CDS.4122 or g.241256.CDS.4761)) or (g.241256.CDS.4761 or g.241256.CDS.4122 or g.241256.CDS.379 or g.241256.CDS.4302 or g.241256.CDS.2033 or g.241256.CDS.4375 or g.241256.CDS.2559 or g.241256.CDS.4435 or g.241256.CDS.2824 or g.241256.CDS.2465)

142. 3-hydroxyacyl-CoA dehydratase (3-hydroxyhexadecanoyl-CoA), EC 4.2.1.17, 4.2.1.74
   (S)-3-Hydroxyhexadecanoyl-CoA ⇌ H2O + trans-Hexadec-2-enoyl-CoA  (cytosol)
   Genes: g.241256.CDS.3748 or g.241256.CDS.1141 or g.241256.CDS.2135 or g.241256.CDS.12 or g.241256.CDS.2401 or g.241256.CDS.4849 or g.241256.CDS.813 or g.241256.CDS.3021 or g.241256.CDS.4827 or g.241256.CDS.1886 or g.241256.CDS.1613 or g.241256.CDS.5038 or g.241256.CDS.2099 or g.241256.CDS.2876 or g.241256.CDS.1693 or g.241256.CDS.2523 or g.241256.CDS.2739 or g.241256.CDS.2290 or g.241256.CDS.4394 or g.241256.CDS.1868 or g.241256.CDS.1737 or g.241256.CDS.2093 or g.241256.CDS.2160 or g.241256.CDS.4309 or g.241256.CDS.1170 or g.241256.CDS.1329 or g.241256.CDS.28 or g.241256.CDS.4930 or g.241256.CDS.1642 or g.241256.CDS.3435 or g.241256.CDS.317

143. acyl-CoA dehydrogenase (hexadecanoyl-CoA), irreversible
   H+ + trans-Hexadec-2-enoyl-CoA + NADH → NAD+ + Palmitoyl-CoA (n-C16:0CoA)  (cytosol)
   Genes: g.241256.CDS.2766 or g.241256.CDS.4230 or g.241256.CDS.3257 or g.241256.CDS.4319 or g.241256.CDS.3691 or g.241256.CDS.4133 or g.241256.CDS.1907 or g.241256.CDS.1340 or g.241256.CDS.49 or g.241256.CDS.759 or g.241256.CDS.177 or g.241256.CDS.3828

144. 3-hydroxyadipyl-CoA dehydrogenase (NADH), EC 1.1.1.157, 1.1.1.35
   (3S)-3-Hydroxyadipyl-CoA + NAD+ → H+ + NADH + 3-Oxoadipyl-CoA  (cytosol)
   Genes: ((g.241256.CDS.4122 or g.241256.CDS.4375) and (g.241256.CDS.4761 or g.241256.CDS.4122 or g.241256.CDS.379 or g.241256.CDS.4302 or g.241256.CDS.2033 or g.241256.CDS.4375 or g.241256.CDS.2559 or g.241256.CDS.4435 or g.241256.CDS.2824 or g.241256.CDS.2465)) or (g.241256.CDS.4761 or g.241256.CDS.4122 or g.241256.CDS.4302 or g.241256.CDS.2033 or g.241256.CDS.379 or g.241256.CDS.2824 or g.241256.CDS.4435 or g.241256.CDS.2559 or g.241256.CDS.4375 or g.241256.CDS.2465)

145. beta-ketoacyl-ACP synthase, EC 2.3.1.-, 2.3.1.179, 2.3.1.180
   Acetyl-ACP + H+ + Malonyl-[acyl-carrier protein] → acyl carrier protein + Acetoacetyl-ACP + CO2  (cytosol)
   Genes: (g.241256.CDS.228 or g.241256.CDS.905 or g.241256.CDS.131) and (g.241256.CDS.1368 or g.241256.CDS.4727)

146. 3-oxoacyl-[acyl-carrier-protein] reductase (n-C4:0), EC 1.1.1.100
   Acetoacetyl-ACP + H+ + NADPH ⇌ (3R)-3-Hydroxyacyl-[acyl-carrier protein] + NADP+  (cytosol)
   Genes: g.241256.CDS.2000 or g.241256.CDS.1796 or g.241256.CDS.1009 or g.241256.CDS.1378 or g.241256.CDS.3173 or g.241256.CDS.1558 or g.241256.CDS.3365 or g.241256.CDS.3676 or g.241256.CDS.5067 or g.241256.CDS.176 or g.241256.CDS.2564 or g.241256.CDS.1501 or g.241256.CDS.3357 or g.241256.CDS.4676 or g.241256.CDS.1392 or g.241256.CDS.4209 or g.241256.CDS.73 or g.241256.CDS.4556 or g.241256.CDS.1994 or g.241256.CDS.714 or g.241256.CDS.1483 or g.241256.CDS.1210 or g.241256.CDS.515 or g.241256.CDS.1195 or g.241256.CDS.680 or g.241256.CDS.4075 or g.241256.CDS.547 or g.241256.CDS.999 or g.241256.CDS.1098 or g.241256.CDS.2177 or g.241256.CDS.3749 or g.241256.CDS.2127 or g.241256.CDS.1672 or g.241256.CDS.3115 or g.241256.CDS.1190 or g.241256.CDS.2793 or g.241256.CDS.1715 or g.241256.CDS.4883 or g.241256.CDS.2862 or g.241256.CDS.1741 or g.241256.CDS.4804 or g.241256.CDS.4305 or g.241256.CDS.2799 or g.241256.CDS.3818 or g.241256.CDS.4716 or g.241256.CDS.4215 or g.241256.CDS.4333

147. 3-hydroxyacyl-[acyl-carrier-protein] dehydratase (n-C4:0), EC 4.2.1.58
   (3R)-3-Hydroxyacyl-[acyl-carrier protein] → But-2-enoyl-[acyl-carrier protein] + H2O  (cytosol)

148. enoyl-[acyl-carrier-protein] reductase (NADH) (n-C4:0), EC 2.3.1.-
   But-2-enoyl-[acyl-carrier protein] + H+ + NADH → Butyryl-ACP (n-C4:0ACP) + NAD+  (cytosol)
   Genes: g.241256.CDS.760

149. 3-oxoacyl-[acyl-carrier-protein] synthase (n-C6:0), EC 2.3.1.86
   Butyryl-ACP (n-C4:0ACP) + H+ + Malonyl-[acyl-carrier protein] → 3-Oxohexanoyl-[acyl-carrier protein] + acyl carrier protein + CO2  (cytosol)
   Genes: (g.241256.CDS.228 or g.241256.CDS.905 or g.241256.CDS.131) and (g.241256.CDS.1368 or g.241256.CDS.4727)

150. 3-oxoacyl-[acyl-carrier-protein] reductase (n-C6:0), EC 1.1.1.100, 2.3.1.-, 2.3.1.85
   3-Oxohexanoyl-[acyl-carrier protein] + H+ + NADPH ⇌ (R)-3-Hydroxyhexanoyl-[acyl-carrier protein] + NADP+  (cytosol)
   Genes: g.241256.CDS.1994 or g.241256.CDS.4556 or g.241256.CDS.73 or g.241256.CDS.1392 or g.241256.CDS.4209 or g.241256.CDS.3357 or g.241256.CDS.4676 or g.241256.CDS.176 or g.241256.CDS.5067 or g.241256.CDS.1501 or g.241256.CDS.2564 or g.241256.CDS.3173 or g.241256.CDS.1558 or g.241256.CDS.3676 or g.241256.CDS.3365 or g.241256.CDS.1009 or g.241256.CDS.1378 or g.241256.CDS.1796 or g.241256.CDS.2000 or g.241256.CDS.4333 or g.241256.CDS.4215 or g.241256.CDS.4305 or g.241256.CDS.4804 or g.241256.CDS.2799 or g.241256.CDS.3818 or g.241256.CDS.4716 or g.241256.CDS.1741 or g.241256.CDS.4883 or g.241256.CDS.2862 or g.241256.CDS.1190 or g.241256.CDS.1672 or g.241256.CDS.3115 or g.241256.CDS.1715 or g.241256.CDS.2793 or g.241256.CDS.3749 or g.241256.CDS.999 or g.241256.CDS.2177 or g.241256.CDS.1098 or g.241256.CDS.2127 or g.241256.CDS.680 or g.241256.CDS.547 or g.241256.CDS.4075 or g.241256.CDS.1195 or g.241256.CDS.1210 or g.241256.CDS.1483 or g.241256.CDS.714 or g.241256.CDS.515

151. 3-hydroxyacyl-[acyl-carrier-protein] dehydratase (n-C6:0), EC 2.3.1.-, 2.3.1.85, 2.3.1.86
   (R)-3-Hydroxyhexanoyl-[acyl-carrier protein] → H2O + trans-Hex-2-enoyl-[acyl-carrier protein]  (cytosol)

152. enoyl-[acyl-carrier-protein] reductase (NADH) (n-C6:0), EC 2.3.1.-
   H+ + NADH + trans-Hex-2-enoyl-[acyl-carrier protein] → Hexanoyl-ACP (n-C6:0ACP) + NAD+  (cytosol)
   Genes: g.241256.CDS.760

153. 3-oxoacyl-[acyl-carrier-protein] synthase (n-C8:0), EC 2.3.1.86
   H+ + Hexanoyl-ACP (n-C6:0ACP) + Malonyl-[acyl-carrier protein] → 3-Oxooctanoyl-[acyl-carrier protein] + acyl carrier protein + CO2  (cytosol)
   Genes: (g.241256.CDS.131 or g.241256.CDS.228 or g.241256.CDS.905) and (g.241256.CDS.1368 or g.241256.CDS.4727)

154. 3-oxoacyl-[acyl-carrier-protein] reductase (n-C8:0), EC 1.1.1.100, 2.3.1.-, 2.3.1.85
   3-Oxooctanoyl-[acyl-carrier protein] + H+ + NADPH ⇌ (R)-3-Hydroxyoctanoyl-[acyl-carrier protein] + NADP+  (cytosol)
   Genes: g.241256.CDS.3365 or g.241256.CDS.3676 or g.241256.CDS.1558 or g.241256.CDS.3173 or g.241256.CDS.1796 or g.241256.CDS.1378 or g.241256.CDS.1009 or g.241256.CDS.2000 or g.241256.CDS.73 or g.241256.CDS.4556 or g.241256.CDS.1994 or g.241256.CDS.4209 or g.241256.CDS.1392 or g.241256.CDS.4676 or g.241256.CDS.3357 or g.241256.CDS.2564 or g.241256.CDS.1501 or g.241256.CDS.5067 or g.241256.CDS.176 or g.241256.CDS.2793 or g.241256.CDS.1715 or g.241256.CDS.3115 or g.241256.CDS.1190 or g.241256.CDS.1672 or g.241256.CDS.999 or g.241256.CDS.3749 or g.241256.CDS.2177 or g.241256.CDS.1098 or g.241256.CDS.2127 or g.241256.CDS.1195 or g.241256.CDS.4075 or g.241256.CDS.680 or g.241256.CDS.547 or g.241256.CDS.515 or g.241256.CDS.714 or g.241256.CDS.1210 or g.241256.CDS.1483 or g.241256.CDS.4333 or g.241256.CDS.4215 or g.241256.CDS.4716 or g.241256.CDS.3818 or g.241256.CDS.2799 or g.241256.CDS.4804 or g.241256.CDS.4305 or g.241256.CDS.1741 or g.241256.CDS.2862 or g.241256.CDS.4883

155. 3-hydroxyacyl-[acyl-carrier-protein] dehydratase (n-C8:0), EC 2.3.1.-, 2.3.1.85, 2.3.1.86
   (R)-3-Hydroxyoctanoyl-[acyl-carrier protein] → H2O + trans-Oct-2-enoyl-[acyl-carrier protein]  (cytosol)

156. enoyl-[acyl-carrier-protein] reductase (NADH) (n-C8:0), EC 2.3.1.-
   H+ + NADH + trans-Oct-2-enoyl-[acyl-carrier protein] → NAD+ + Octanoyl-ACP (n-C8:0ACP)  (cytosol)
   Genes: g.241256.CDS.760

157. 3-oxoacyl-[acyl-carrier-protein] synthase (n-C10:0), EC 2.3.1.86
   H+ + Malonyl-[acyl-carrier protein] + Octanoyl-ACP (n-C8:0ACP) → 3-Oxodecanoyl-[acyl-carrier protein] + acyl carrier protein + CO2  (cytosol)
   Genes: (g.241256.CDS.4727 or g.241256.CDS.1368) and (g.241256.CDS.905 or g.241256.CDS.228 or g.241256.CDS.131)

158. 3-oxoacyl-[acyl-carrier-protein] reductase (n-C10:0), EC 1.1.1.100, 2.3.1.-, 2.3.1.85
   3-Oxodecanoyl-[acyl-carrier protein] + H+ + NADPH ⇌ (R)-3-Hydroxydecanoyl-[acyl-carrier protein] + NADP+  (cytosol)
   Genes: g.241256.CDS.2000 or g.241256.CDS.1378 or g.241256.CDS.1009 or g.241256.CDS.1796 or g.241256.CDS.3173 or g.241256.CDS.1558 or g.241256.CDS.3676 or g.241256.CDS.3365 or g.241256.CDS.176 or g.241256.CDS.5067 or g.241256.CDS.1501 or g.241256.CDS.2564 or g.241256.CDS.3357 or g.241256.CDS.4676 or g.241256.CDS.1392 or g.241256.CDS.4209 or g.241256.CDS.1994 or g.241256.CDS.73 or g.241256.CDS.4556 or g.241256.CDS.1483 or g.241256.CDS.1210 or g.241256.CDS.714 or g.241256.CDS.515 or g.241256.CDS.680 or g.241256.CDS.547 or g.241256.CDS.4075 or g.241256.CDS.1195 or g.241256.CDS.999 or g.241256.CDS.2177 or g.241256.CDS.1098 or g.241256.CDS.3749 or g.241256.CDS.2127 or g.241256.CDS.1190 or g.241256.CDS.3115 or g.241256.CDS.1672 or g.241256.CDS.1715 or g.241256.CDS.2793 or g.241256.CDS.4883 or g.241256.CDS.2862 or g.241256.CDS.1741 or g.241256.CDS.4305 or g.241256.CDS.4804 or g.241256.CDS.3818 or g.241256.CDS.2799 or g.241256.CDS.4716 or g.241256.CDS.4333 or g.241256.CDS.4215

159. 3-hydroxyacyl-[acyl-carrier-protein] dehydratase (n-C10:0), EC 2.3.1.-, 2.3.1.85, 2.3.1.86
   (R)-3-Hydroxydecanoyl-[acyl-carrier protein] → H2O + trans-Dec-2-enoyl-[acyl-carrier protein]  (cytosol)

160. enoyl-[acyl-carrier-protein] reductase (NADH) (n-C10:0), EC 2.3.1.-
   H+ + NADH + trans-Dec-2-enoyl-[acyl-carrier protein] → Decanoyl-ACP (n-C10:0ACP) + NAD+  (cytosol)
   Genes: g.241256.CDS.760

161. 3-oxoacyl-[acyl-carrier-protein] synthase (n-C12:0), EC 2.3.1.86
   Decanoyl-ACP (n-C10:0ACP) + H+ + Malonyl-[acyl-carrier protein] → 3-Oxododecanoyl-[acyl-carrier protein] + acyl carrier protein + CO2  (cytosol)
   Genes: (g.241256.CDS.131 or g.241256.CDS.228 or g.241256.CDS.905) and (g.241256.CDS.4727 or g.241256.CDS.1368)

162. 3-oxoacyl-[acyl-carrier-protein] reductase (n-C12:0), EC 1.1.1.100, 2.3.1.-, 2.3.1.85
   3-Oxododecanoyl-[acyl-carrier protein] + H+ + NADPH ⇌ (R)-3-Hydroxydodecanoyl-[acyl-carrier protein] + NADP+  (cytosol)
   Genes: g.241256.CDS.2000 or g.241256.CDS.1796 or g.241256.CDS.1378 or g.241256.CDS.1009 or g.241256.CDS.3365 or g.241256.CDS.3676 or g.241256.CDS.3173 or g.241256.CDS.1558 or g.241256.CDS.2564 or g.241256.CDS.1501 or g.241256.CDS.5067 or g.241256.CDS.176 or g.241256.CDS.4676 or g.241256.CDS.3357 or g.241256.CDS.4209 or g.241256.CDS.1392 or g.241256.CDS.73 or g.241256.CDS.4556 or g.241256.CDS.1994 or g.241256.CDS.515 or g.241256.CDS.714 or g.241256.CDS.1483 or g.241256.CDS.1210 or g.241256.CDS.1195 or g.241256.CDS.680 or g.241256.CDS.547 or g.241256.CDS.4075 or g.241256.CDS.2177 or g.241256.CDS.999 or g.241256.CDS.1098 or g.241256.CDS.3749 or g.241256.CDS.2127 or g.241256.CDS.2793 or g.241256.CDS.1715 or g.241256.CDS.1190 or g.241256.CDS.3115 or g.241256.CDS.1672 or g.241256.CDS.2862 or g.241256.CDS.4883 or g.241256.CDS.1741 or g.241256.CDS.2799 or g.241256.CDS.3818 or g.241256.CDS.4716 or g.241256.CDS.4305 or g.241256.CDS.4804 or g.241256.CDS.4333 or g.241256.CDS.4215

163. 3-hydroxyacyl-[acyl-carrier-protein] dehydratase (n-C12:0), EC 2.3.1.-, 2.3.1.85, 2.3.1.86
   (R)-3-Hydroxydodecanoyl-[acyl-carrier protein] → H2O + trans-Dodec-2-enoyl-[acyl-carrier protein]  (cytosol)

164. enoyl-[acyl-carrier-protein] reductase (NADH) (n-C12:0), EC 2.3.1.-
   H+ + NADH + trans-Dodec-2-enoyl-[acyl-carrier protein] → Dodecanoyl-ACP (n-C12:0ACP) + NAD+  (cytosol)
   Genes: g.241256.CDS.760

165. enoyl-[acyl-carrier-protein] reductase (NADPH) (n-C12:0), EC 2.3.1.86
   H+ + NADPH + trans-Dodec-2-enoyl-[acyl-carrier protein] → Dodecanoyl-ACP (n-C12:0ACP) + NADP+  (cytosol)
   Genes: g.241256.CDS.2829 or g.241256.CDS.2125

166. enoyl-[acyl-carrier-protein] reductase (NADPH) (n-C10:0), EC 2.3.1.86
   H+ + NADPH + trans-Dec-2-enoyl-[acyl-carrier protein] → Decanoyl-ACP (n-C10:0ACP) + NADP+  (cytosol)
   Genes: g.241256.CDS.2829 or g.241256.CDS.2125

167. enoyl-[acyl-carrier-protein] reductase (NADPH) (n-C8:0), EC 2.3.1.86
   H+ + NADPH + trans-Oct-2-enoyl-[acyl-carrier protein] → NADP+ + Octanoyl-ACP (n-C8:0ACP)  (cytosol)
   Genes: g.241256.CDS.2829 or g.241256.CDS.2125

168. enoyl-[acyl-carrier-protein] reductase (NADPH) (n-C6:0), EC 2.3.1.86
   H+ + NADPH + trans-Hex-2-enoyl-[acyl-carrier protein] → Hexanoyl-ACP (n-C6:0ACP) + NADP+  (cytosol)
   Genes: g.241256.CDS.2125 or g.241256.CDS.2829

169. enoyl-[acyl-carrier-protein] reductase (NADPH) (n-C4:0), EC 2.3.1.86
   But-2-enoyl-[acyl-carrier protein] + H+ + NADPH → Butyryl-ACP (n-C4:0ACP) + NADP+  (cytosol)
   Genes: g.241256.CDS.2829 or g.241256.CDS.2125

Subsystem: Fatty acid synthesis